Biosynthesis of secondary metabolites - Klebsiella planticola (part 1 of 3)
KEGG pathway rpln01110
Organism: Klebsiella planticola (Prokaryotes > Bacteria > Enterobacteria > Klebsiella)
Genes are placed on KEGG's reference pathway by orthology. The organism may not use every step.
Class: Pathway map

## Histidine biosynthesis, PRPP => histidine (module M00026, complete in this genome)
(1) 5-Phospho-alpha-D-ribose 1-diphosphate <=> 1-(5-Phospho-D-ribosyl)-ATP. 1-(5-Phospho-D-ribosyl)-ATP + Diphosphate <=> ATP + 5-Phospho-alpha-D-ribose 1-diphosphate (R01071, EC 2.4.2.17). Catalysed by ATP phosphoribosyltransferase: B1209_08445.
(2) 1-(5-Phospho-D-ribosyl)-ATP <=> Phosphoribosyl-AMP. 1-(5-Phospho-D-ribosyl)-ATP + H2O <=> Phosphoribosyl-AMP + Diphosphate (R04035, EC 3.6.1.31). Catalysed by phosphoribosyl-AMP cyclohydrolase / phosphoribosyl-ATP pyrophosphohydrolase: B1209_08410.
(3) Phosphoribosyl-AMP <=> 5-(5-Phospho-D-ribosylaminoformimino)-1-(5-phosphoribosyl)-imidazole-4-carboxamide. Phosphoribosyl-AMP + H2O <=> 5-(5-Phospho-D-ribosylaminoformimino)-1-(5-phosphoribosyl)-imidazole-4-carboxamide (R04037, EC 3.5.4.19). Catalysed by phosphoribosyl-AMP cyclohydrolase / phosphoribosyl-ATP pyrophosphohydrolase: B1209_08410.
(4) 5-(5-Phospho-D-ribosylaminoformimino)-1-(5-phosphoribosyl)-imidazole-4-carboxamide <=> N-(5'-Phospho-D-1'-ribulosylformimino)-5-amino-1-(5''-phospho-D-ribosyl)-4-imidazolecarboxamide (R04640, EC 5.3.1.16). Catalysed by phosphoribosylformimino-5-aminoimidazole carboxamide ribotide isomerase: B1209_08420.
(5) N-(5'-Phospho-D-1'-ribulosylformimino)-5-amino-1-(5''-phospho-D-ribosyl)-4-imidazolecarboxamide <=> D-erythro-1-(Imidazol-4-yl)glycerol 3-phosphate. N-(5'-Phospho-D-1'-ribulosylformimino)-5-amino-1-(5''-phospho-D-ribosyl)-4-imidazolecarboxamide + L-Glutamine <=> D-erythro-1-(Imidazol-4-yl)glycerol 3-phosphate + 1-(5'-Phosphoribosyl)-5-amino-4-imidazolecarboxamide + L-Glutamate (R04558, EC 4.3.2.10). Catalysed by imidazole glycerol-phosphate synthase subunit HisF: B1209_08415; imidazole glycerol-phosphate synthase subunit HisH: B1209_08425.
(6) D-erythro-1-(Imidazol-4-yl)glycerol 3-phosphate <=> 3-(Imidazol-4-yl)-2-oxopropyl phosphate. D-erythro-1-(Imidazol-4-yl)glycerol 3-phosphate <=> 3-(Imidazol-4-yl)-2-oxopropyl phosphate + H2O (R03457, EC 4.2.1.19). Catalysed by imidazoleglycerol-phosphate dehydratase / histidinol-phosphatase: B1209_08430.
(7) 3-(Imidazol-4-yl)-2-oxopropyl phosphate <=> L-Histidinol phosphate. L-Histidinol phosphate + 2-Oxoglutarate <=> 3-(Imidazol-4-yl)-2-oxopropyl phosphate + L-Glutamate (R03243, EC 2.6.1.9). Catalysed by histidinol-phosphate aminotransferase: B1209_08435.
(8) L-Histidinol phosphate <=> L-Histidinol. L-Histidinol phosphate + H2O <=> L-Histidinol + Orthophosphate (R03013, EC 3.1.3.15). Catalysed by imidazoleglycerol-phosphate dehydratase / histidinol-phosphatase: B1209_08430.
(9) L-Histidinol <=> L-Histidinal. L-Histidinol + NAD+ <=> L-Histidinal + NADH + H+ (R03012, EC 1.1.1.23). Catalysed by histidinol dehydrogenase: B1209_08440.
(10) L-Histidinal <=> L-Histidine. L-Histidinal + H2O + NAD+ <=> L-Histidine + NADH + H+ (R01163, EC 1.1.1.23). Catalysed by histidinol dehydrogenase: B1209_08440.

## Riboflavin biosynthesis, plants and bacteria, GTP => riboflavin/FMN/FAD (module M00125, complete in this genome)
(1) GTP <=> 2,5-Diamino-6-(5-phospho-D-ribosylamino)pyrimidin-4(3H)-one. GTP + 4 H2O <=> Formate + 2,5-Diamino-6-(5-phospho-D-ribosylamino)pyrimidin-4(3H)-one + 2 Orthophosphate (R00425, EC 3.5.4.25). Catalysed by GTP cyclohydrolase II: B1209_15575.
(2) 2,5-Diamino-6-(5-phospho-D-ribosylamino)pyrimidin-4(3H)-one <=> 5-Amino-6-(5'-phosphoribosylamino)uracil. 2,5-Diamino-6-(5-phospho-D-ribosylamino)pyrimidin-4(3H)-one + H2O <=> 5-Amino-6-(5'-phosphoribosylamino)uracil + Ammonia (R03459, EC 3.5.4.26). Catalysed by diaminohydroxyphosphoribosylaminopyrimidine deaminase / 5-amino-6-(5-phosphoribosylamino)uracil reductase: B1209_21340.
(3) 5-Amino-6-(5'-phosphoribosylamino)uracil <=> 5-Amino-6-(5'-phospho-D-ribitylamino)uracil. 5-Amino-6-(5'-phospho-D-ribitylamino)uracil + NADP+ <=> 5-Amino-6-(5'-phosphoribosylamino)uracil + NADPH + H+ (R03458, EC 1.1.1.193). Catalysed by diaminohydroxyphosphoribosylaminopyrimidine deaminase / 5-amino-6-(5-phosphoribosylamino)uracil reductase: B1209_21340.
(4) 5-Amino-6-(5'-phospho-D-ribitylamino)uracil <=> 5-Amino-6-(1-D-ribitylamino)uracil. 5-Amino-6-(5'-phospho-D-ribitylamino)uracil + H2O <=> 5-Amino-6-(1-D-ribitylamino)uracil + Orthophosphate (R07280, EC 3.1.3.104). Catalysed by FMN hydrolase / 5-amino-6-(5-phospho-D-ribitylamino)uracil phosphatase: B1209_18375; FMN hydrolase / 5-amino-6-(5-phospho-D-ribitylamino)uracil phosphatase: B1209_25990.
(5) New starting compound: D-Ribulose 5-phosphate <=> L-3,4-Dihydroxybutan-2-one 4-phosphate. D-Ribulose 5-phosphate <=> L-3,4-Dihydroxybutan-2-one 4-phosphate + Formate (R07281, EC 4.1.99.12). Catalysed by 3,4-dihydroxy 2-butanone 4-phosphate synthase: B1209_03325.
(6) 5-Amino-6-(1-D-ribitylamino)uracil + L-3,4-Dihydroxybutan-2-one 4-phosphate <=> 6,7-Dimethyl-8-(D-ribityl)lumazine. 5-Amino-6-(1-D-ribitylamino)uracil + L-3,4-Dihydroxybutan-2-one 4-phosphate <=> 6,7-Dimethyl-8-(D-ribityl)lumazine + 2 H2O + Orthophosphate (R04457, EC 2.5.1.78). Catalysed by 6,7-dimethyl-8-ribityllumazine synthase: B1209_09880, B1209_21335.
(7) 6,7-Dimethyl-8-(D-ribityl)lumazine <=> Riboflavin. 2 6,7-Dimethyl-8-(D-ribityl)lumazine <=> Riboflavin + 5-Amino-6-(1-D-ribitylamino)uracil (R00066, EC 2.5.1.9). Catalysed by riboflavin synthase: B1209_11590.
(8) Riboflavin <=> FMN. ATP + Riboflavin <=> ADP + FMN (R00549, EC 2.7.1.26). Catalysed by riboflavin kinase / FMN adenylyltransferase: B1209_23090.
(9) FMN <=> FAD. ATP + FMN <=> Diphosphate + FAD (R00161, EC 2.7.7.2). Catalysed by riboflavin kinase / FMN adenylyltransferase: B1209_23090.

## C5 isoprenoid biosynthesis, non-mevalonate pathway (module M00096, complete in this genome)
(1) D-Glyceraldehyde 3-phosphate + Pyruvate <=> 1-Deoxy-D-xylulose 5-phosphate. Pyruvate + D-Glyceraldehyde 3-phosphate <=> 1-Deoxy-D-xylulose 5-phosphate + CO2 (R05636, EC 2.2.1.7). Catalysed by 1-deoxy-D-xylulose-5-phosphate synthase: B1209_21310.
(2) 1-Deoxy-D-xylulose 5-phosphate <=> 2-C-Methyl-D-erythritol 4-phosphate. 2-C-Methyl-D-erythritol 4-phosphate + NADP+ <=> 1-Deoxy-D-xylulose 5-phosphate + NADPH + H+ (R05688, EC 1.1.1.267). Catalysed by 1-deoxy-D-xylulose-5-phosphate reductoisomerase: B1209_22205.
(3) 2-C-Methyl-D-erythritol 4-phosphate <=> 4-(Cytidine 5'-diphospho)-2-C-methyl-D-erythritol. 2-C-Methyl-D-erythritol 4-phosphate + CTP <=> 4-(Cytidine 5'-diphospho)-2-C-methyl-D-erythritol + Diphosphate (R05633, EC 2.7.7.60). Catalysed by 2-C-methyl-D-erythritol 4-phosphate cytidylyltransferase: B1209_05105.
(4) 4-(Cytidine 5'-diphospho)-2-C-methyl-D-erythritol <=> 2-Phospho-4-(cytidine 5'-diphospho)-2-C-methyl-D-erythritol. 4-(Cytidine 5'-diphospho)-2-C-methyl-D-erythritol + ATP <=> 2-Phospho-4-(cytidine 5'-diphospho)-2-C-methyl-D-erythritol + ADP (R05634, EC 2.7.1.148). Catalysed by 4-diphosphocytidyl-2-C-methyl-D-erythritol kinase: B1209_10390.
(5) 2-Phospho-4-(cytidine 5'-diphospho)-2-C-methyl-D-erythritol <=> 2-C-Methyl-D-erythritol 2,4-cyclodiphosphate. 2-Phospho-4-(cytidine 5'-diphospho)-2-C-methyl-D-erythritol <=> 2-C-Methyl-D-erythritol 2,4-cyclodiphosphate + CMP (R05637, EC 4.6.1.12). Catalysed by 2-C-methyl-D-erythritol 2,4-cyclodiphosphate synthase: B1209_05110.
(6) 2-C-Methyl-D-erythritol 2,4-cyclodiphosphate <=> 1-Hydroxy-2-methyl-2-butenyl 4-diphosphate. 2-C-Methyl-D-erythritol 2,4-cyclodiphosphate + 2 Reduced ferredoxin <=> 1-Hydroxy-2-methyl-2-butenyl 4-diphosphate + H2O + 2 Oxidized ferredoxin (R08689, EC 1.17.7.1). Catalysed by (E)-4-hydroxy-3-methylbut-2-enyl-diphosphate synthase: B1209_06345. Alternatively: 1-Hydroxy-2-methyl-2-butenyl 4-diphosphate + H2O + Oxidized flavodoxin <=> 2-C-Methyl-D-erythritol 2,4-cyclodiphosphate + Reduced flavodoxin (R10859, EC 1.17.7.3). Catalysed by (E)-4-hydroxy-3-methylbut-2-enyl-diphosphate synthase: B1209_06345.
(7) 1-Hydroxy-2-methyl-2-butenyl 4-diphosphate <=> Isopentenyl diphosphate. 1-Hydroxy-2-methyl-2-butenyl 4-diphosphate + 2 Reduced ferredoxin + 2 H+ <=> Isopentenyl diphosphate + 2 Oxidized ferredoxin + H2O (R05884, EC 1.17.7.4). Catalysed by 4-hydroxy-3-methylbut-2-en-1-yl diphosphate reductase: B1209_23070.
(8) Isopentenyl diphosphate <=> Dimethylallyl diphosphate (R01123, EC 5.3.3.2). Catalysed by isopentenyl-diphosphate Delta-isomerase: B1209_04170, B1209_13325.

## Tryptophan biosynthesis, chorismate => tryptophan (module M00023, complete in this genome)
(1) Chorismate <=> Anthranilate. Chorismate + Ammonia <=> Anthranilate + Pyruvate + H2O (R00985, EC 4.1.3.27). Catalysed by anthranilate synthase/phosphoribosyltransferase: B1209_15695. Alternatively: Chorismate + L-Glutamine <=> Anthranilate + Pyruvate + L-Glutamate (R00986, EC 4.1.3.27). Catalysed by anthranilate synthase/phosphoribosyltransferase: B1209_15695.
(2) Anthranilate <=> N-(5-Phospho-D-ribosyl)anthranilate. N-(5-Phospho-D-ribosyl)anthranilate + Diphosphate <=> Anthranilate + 5-Phospho-alpha-D-ribose 1-diphosphate (R01073, EC 2.4.2.18). Catalysed by anthranilate synthase/phosphoribosyltransferase: B1209_15695.
(3) N-(5-Phospho-D-ribosyl)anthranilate <=> 1-(2-Carboxyphenylamino)-1-deoxy-D-ribulose 5-phosphate (R03509, EC 5.3.1.24). Catalysed by indole-3-glycerol phosphate synthase / phosphoribosylanthranilate isomerase: B1209_15700.
(4) 1-(2-Carboxyphenylamino)-1-deoxy-D-ribulose 5-phosphate <=> Indoleglycerol phosphate. 1-(2-Carboxyphenylamino)-1-deoxy-D-ribulose 5-phosphate <=> Indoleglycerol phosphate + CO2 + H2O (R03508, EC 4.1.1.48). Catalysed by indole-3-glycerol phosphate synthase / phosphoribosylanthranilate isomerase: B1209_15700.
(5) Indoleglycerol phosphate <=> L-Tryptophan. L-Serine + Indoleglycerol phosphate <=> L-Tryptophan + D-Glyceraldehyde 3-phosphate + H2O (R02722, EC 4.2.1.20). Catalysed by tryptophan synthase alpha chain: B1209_15710; tryptophan synthase beta chain: B1209_15705.

## Threonine biosynthesis, aspartate => homoserine => threonine (module M00018, complete in this genome)
(1) L-Aspartate <=> 4-Phospho-L-aspartate. ATP + L-Aspartate <=> ADP + 4-Phospho-L-aspartate (R00480, EC 2.7.2.4). Catalysed by aspartate kinase: B1209_25470; bifunctional aspartokinase / homoserine dehydrogenase 1: B1209_23170; bifunctional aspartokinase / homoserine dehydrogenase 2: metL (B1209_26350).
(2) 4-Phospho-L-aspartate <=> L-Aspartate 4-semialdehyde. L-Aspartate 4-semialdehyde + Orthophosphate + NADP+ <=> 4-Phospho-L-aspartate + NADPH + H+ (R02291, EC 1.2.1.11). Catalysed by aspartate-semialdehyde dehydrogenase: B1209_01665.
(3) L-Aspartate 4-semialdehyde <=> L-Homoserine. L-Homoserine + NAD+ <=> L-Aspartate 4-semialdehyde + NADH + H+ (R01773, EC 1.1.1.3). Catalysed by bifunctional aspartokinase / homoserine dehydrogenase 1: B1209_23170; bifunctional aspartokinase / homoserine dehydrogenase 2: metL. Alternatively: L-Homoserine + NADP+ <=> L-Aspartate 4-semialdehyde + NADPH + H+ (R01775, EC 1.1.1.3). Catalysed by bifunctional aspartokinase / homoserine dehydrogenase 1: B1209_23170; bifunctional aspartokinase / homoserine dehydrogenase 2: metL.
(4) L-Homoserine <=> O-Phospho-L-homoserine. ATP + L-Homoserine <=> ADP + O-Phospho-L-homoserine (R01771, EC 2.7.1.39). Catalysed by homoserine kinase: B1209_23165.
(5) O-Phospho-L-homoserine <=> L-Threonine. O-Phospho-L-homoserine + H2O <=> L-Threonine + Orthophosphate (R01466, EC 4.2.3.1). Catalysed by threonine synthase: B1209_23160.

## Pantothenate biosynthesis, valine/L-aspartate => pantothenate (module M00119, complete in this genome)
(1) L-Valine <=> 3-Methyl-2-oxobutanoic acid. L-Valine + 2-Oxoglutarate <=> 3-Methyl-2-oxobutanoic acid + L-Glutamate (R01214, EC 2.6.1.42). Catalysed by branched-chain amino acid aminotransferase: B1209_26180.
(2) 3-Methyl-2-oxobutanoic acid <=> 2-Dehydropantoate. 5,10-Methylenetetrahydrofolate + 3-Methyl-2-oxobutanoic acid + H2O <=> Tetrahydrofolate + 2-Dehydropantoate (R01226, EC 2.1.2.11). Catalysed by 3-methyl-2-oxobutanoate hydroxymethyltransferase: B1209_22445.
(3) 2-Dehydropantoate <=> (R)-Pantoate. (R)-Pantoate + NADP+ <=> 2-Dehydropantoate + NADPH + H+ (R02472, EC 1.1.1.169). Catalysed by 2-dehydropantoate 2-reductase: B1209_14695, B1209_21285.
(4) New starting compound: L-Aspartate <=> beta-Alanine. L-Aspartate <=> beta-Alanine + CO2 (R00489, EC 4.1.1.11). Catalysed by aspartate 1-decarboxylase: B1209_22455.
(5) (R)-Pantoate + beta-Alanine <=> Pantothenate. ATP + (R)-Pantoate + beta-Alanine <=> AMP + Diphosphate + Pantothenate (R02473, EC 6.3.2.1). Catalysed by pantoate--beta-alanine ligase: B1209_22450.

## Leucine biosynthesis, 2-oxoisovalerate => 2-oxoisocaproate (module M00432, complete in this genome)
(1) 3-Methyl-2-oxobutanoic acid + Acetyl-CoA <=> alpha-Isopropylmalate. alpha-Isopropylmalate + CoA <=> Acetyl-CoA + 3-Methyl-2-oxobutanoic acid + H2O (R01213, EC 2.3.3.13). Catalysed by 2-isopropylmalate synthase: B1209_05520, B1209_22785.
(2) alpha-Isopropylmalate <=> (2R,3S)-3-Isopropylmalate. alpha-Isopropylmalate <=> 2-Isopropylmaleate + H2O (R03968, EC 4.2.1.33). Catalysed by 3-isopropylmalate/(R)-2-methylmalate dehydratase large subunit: B1209_22795; 3-isopropylmalate/(R)-2-methylmalate dehydratase small subunit: B1209_22800. Then: (2R,3S)-3-Isopropylmalate <=> 2-Isopropylmaleate + H2O (R04001, EC 4.2.1.33). Catalysed by 3-isopropylmalate/(R)-2-methylmalate dehydratase large subunit: B1209_22795; 3-isopropylmalate/(R)-2-methylmalate dehydratase small subunit: B1209_22800.
(3) (2R,3S)-3-Isopropylmalate => 4-Methyl-2-oxopentanoate. (2R,3S)-3-Isopropylmalate + NAD+ <=> (2S)-2-Isopropyl-3-oxosuccinate + NADH + H+ (R04426, EC 1.1.1.85). Catalysed by 3-isopropylmalate dehydrogenase: B1209_22790. Then: 4-Methyl-2-oxopentanoate + CO2 <=> (2S)-2-Isopropyl-3-oxosuccinate (R01652). Non-enzymatic.

## dTDP-L-Rha biosynthesis, Glc-1P => dTDP-L-Rha (module M00793, complete in this genome)
(1) D-Glucose 1-phosphate <=> dTDP-glucose. dTTP + D-Glucose 1-phosphate <=> Diphosphate + dTDP-glucose (R02328, EC 2.7.7.24). Catalysed by glucose-1-phosphate thymidylyltransferase: B1209_08350.
(2) dTDP-glucose <=> dTDP-4-oxo-6-deoxy-D-glucose. dTDP-glucose <=> dTDP-4-oxo-6-deoxy-D-glucose + H2O (R06513, EC 4.2.1.46). Catalysed by dTDP-glucose 4,6-dehydratase: B1209_08345.
(3) dTDP-4-oxo-6-deoxy-D-glucose <=> dTDP-4-dehydro-beta-L-rhamnose (R06514, EC 5.1.3.13). Catalysed by dTDP-4-dehydrorhamnose 3,5-epimerase: B1209_08360.
(4) dTDP-4-dehydro-beta-L-rhamnose <=> dTDP-L-rhamnose. dTDP-L-rhamnose + NADP+ <=> dTDP-4-dehydro-beta-L-rhamnose + NADPH + H+ (R02777, EC 1.1.1.133). Catalysed by dTDP-4-dehydrorhamnose reductase: B1209_08355.

## Phenylalanine biosynthesis, chorismate => phenylpyruvate => phenylalanine (module M00024, complete in this genome)
(1) Chorismate <=> Prephenate (R01715, EC 5.4.99.5). Catalysed by chorismate mutase / prephenate dehydratase: B1209_05965; chorismate mutase / prephenate dehydrogenase: tyrA (B1209_05955).
(2) Prephenate <=> Phenylpyruvate. Prephenate <=> Phenylpyruvate + H2O + CO2 (R01373, EC 4.2.1.51, 4.2.1.91). Catalysed by cyclohexadienyl dehydratase: B1209_05715; chorismate mutase / prephenate dehydratase: B1209_05965.
(3) Phenylpyruvate <=> L-Phenylalanine. L-Phenylalanine + 2-Oxoglutarate <=> Phenylpyruvate + L-Glutamate (R00694, EC 2.6.1.1, 2.6.1.57, 2.6.1.9). Catalysed by aspartate aminotransferase: B1209_08715; aspartate aminotransferase: B1209_17920; histidinol-phosphate aminotransferase: B1209_08435; aromatic-amino-acid transaminase: B1209_20370, B1209_25335.

## Cysteine biosynthesis, serine => cysteine (module M00021, complete in this genome)
(1) L-Serine <=> O-Acetyl-L-serine. L-Serine + Acetyl-CoA <=> O-Acetyl-L-serine + CoA (R00586, EC 2.3.1.30). Catalysed by serine O-acetyltransferase: B1209_00735.
(2) O-Acetyl-L-serine + Hydrogen sulfide <=> L-Cysteine. O-Acetyl-L-serine + Hydrogen sulfide <=> L-Cysteine + Acetate (R00897, EC 2.5.1.47). Catalysed by cysteine synthase: B1209_06695, B1209_21110.

## C10-C20 isoprenoid biosynthesis, bacteria (module M00364, complete in this genome)
(1) Dimethylallyl diphosphate + Isopentenyl diphosphate <=> Geranyl diphosphate. Dimethylallyl diphosphate + Isopentenyl diphosphate <=> Diphosphate + Geranyl diphosphate (R01658, EC 2.5.1.1). Catalysed by farnesyl diphosphate synthase: B1209_21305.
(2) Geranyl diphosphate + Isopentenyl diphosphate <=> trans,trans-Farnesyl diphosphate. Geranyl diphosphate + Isopentenyl diphosphate <=> Diphosphate + trans,trans-Farnesyl diphosphate (R02003, EC 2.5.1.10). Catalysed by farnesyl diphosphate synthase: B1209_21305.
(3) trans,trans-Farnesyl diphosphate + Isopentenyl diphosphate <=> Geranylgeranyl diphosphate. Reaction R02061. No gene is listed for this step.

## Heme biosynthesis, plants and bacteria, glutamate => heme (module M00121, partly present)
(1) L-Glutamate <=> L-Glutamyl-tRNA(Glu). tRNA(Glu) + L-Glutamate + ATP <=> L-Glutamyl-tRNA(Glu) + Diphosphate + AMP (R05578, EC 6.1.1.17). Catalysed by glutamyl-tRNA synthetase: B1209_06770.
(2) L-Glutamyl-tRNA(Glu) <=> (S)-4-Amino-5-oxopentanoate. L-Glutamyl-tRNA(Glu) + NADPH + H+ <=> (S)-4-Amino-5-oxopentanoate + tRNA(Glu) + NADP+ (R04109, EC 1.2.1.70). Catalysed by glutamyl-tRNA reductase: B1209_10400.
(3) (S)-4-Amino-5-oxopentanoate <=> 5-Aminolevulinate. 5-Aminolevulinate <=> (S)-4-Amino-5-oxopentanoate (R02272, EC 5.4.3.8). Catalysed by glutamate-1-semialdehyde 2,1-aminomutase: B1209_22295.
(4) 5-Aminolevulinate <=> Porphobilinogen. Reaction R00036. No gene is listed for this step.
(5) Porphobilinogen <=> Hydroxymethylbilane. 4 Porphobilinogen + H2O <=> Hydroxymethylbilane + 4 Ammonia (R00084, EC 2.5.1.61). Catalysed by hydroxymethylbilane synthase: B1209_26025.
(6) Hydroxymethylbilane <=> Uroporphyrinogen III. Hydroxymethylbilane <=> Uroporphyrinogen III + H2O (R03165, EC 4.2.1.75). Catalysed by uroporphyrinogen-III synthase: B1209_26030.
(7) Uroporphyrinogen III <=> Coproporphyrinogen III. Reaction R03197. No gene is listed for this step.
(8) Coproporphyrinogen III <=> Protoporphyrinogen IX. Coproporphyrinogen III + Oxygen <=> Protoporphyrinogen IX + 2 CO2 + 2 H2O (R03220, EC 1.3.3.3). Catalysed by coproporphyrinogen III oxidase: B1209_06585. Alternatively: Coproporphyrinogen III + 2 S-Adenosyl-L-methionine <=> Protoporphyrinogen IX + 2 CO2 + 2 L-Methionine + 2 5'-Deoxyadenosine (R06895, EC 1.3.98.3). Catalysed by oxygen-independent coproporphyrinogen III oxidase: B1209_26710.
(9) Protoporphyrinogen IX <=> Protoporphyrin. Protoporphyrinogen IX + 3 Quinone <=> Protoporphyrin + 3 Hydroquinone (R09489, EC 1.3.5.3). Catalysed by menaquinone-dependent protoporphyrinogen oxidase: hemG (B1209_25820).
(10) Protoporphyrin <=> Heme. Protoporphyrin + Fe2+ <=> Heme + 2 H+ (R00310, EC 4.98.1.1). Catalysed by protoporphyrin/coproporphyrin ferrochelatase: B1209_20865.

## Valine/isoleucine biosynthesis, pyruvate => valine / 2-oxobutanoate => isoleucine (module M00019, partly present)
(1) Pyruvate <=> (S)-2-Acetolactate. (S)-2-Acetolactate + CO2 <=> 2 Pyruvate (R00226, EC 2.2.1.6). Catalysed by acetolactate synthase I/II/III large subunit: B1209_00125, B1209_03930, B1209_11240, B1209_26190; acetolactate synthase I/III small subunit: B1209_00130, B1209_22770; acetolactate synthase II small subunit: B1209_26185.
(2) (S)-2-Acetolactate <=> 3-Hydroxy-3-methyl-2-oxobutanoic acid (R05071, EC 1.1.1.86). Catalysed by ketol-acid reductoisomerase: B1209_26160.
(3) 3-Hydroxy-3-methyl-2-oxobutanoic acid <=> (R)-2,3-Dihydroxy-3-methylbutanoate. (R)-2,3-Dihydroxy-3-methylbutanoate + NADP+ <=> 3-Hydroxy-3-methyl-2-oxobutanoic acid + NADPH + H+ (R04440, EC 1.1.1.86). Catalysed by ketol-acid reductoisomerase: B1209_26160.
* Alternative to steps 2-3: (S)-2-Acetolactate => (R)-2,3-Dihydroxy-3-methylbutanoate. (R)-2,3-Dihydroxy-3-methylbutanoate + NADP+ <=> (S)-2-Acetolactate + NADPH + H+ (R04439, EC 1.1.1.86). Catalysed by ketol-acid reductoisomerase: B1209_26160.
(4) (R)-2,3-Dihydroxy-3-methylbutanoate <=> 3-Methyl-2-oxobutanoic acid. Reaction R04441. No gene is listed for this step.
(5) 3-Methyl-2-oxobutanoic acid <=> L-Valine. Reaction R01214 (B1209_26180), as in step 1 of module M00119.
(6) New starting compound: 2-Oxobutanoate <=> (S)-2-Aceto-2-hydroxybutanoate. Pyruvate + 2-Oxobutanoate <=> (S)-2-Aceto-2-hydroxybutanoate + CO2 (R08648, EC 2.2.1.6). Catalysed by acetolactate synthase I/II/III large subunit: B1209_00125, B1209_03930, B1209_11240, B1209_26190; acetolactate synthase I/III small subunit: B1209_00130, B1209_22770; acetolactate synthase II small subunit: B1209_26185.
(7) (S)-2-Aceto-2-hydroxybutanoate <=> (R)-3-Hydroxy-3-methyl-2-oxopentanoate (R05069, EC 1.1.1.86). Catalysed by ketol-acid reductoisomerase: B1209_26160.
(8) (R)-3-Hydroxy-3-methyl-2-oxopentanoate <=> (R)-2,3-Dihydroxy-3-methylpentanoate. (R)-2,3-Dihydroxy-3-methylpentanoate + NADP+ <=> (R)-3-Hydroxy-3-methyl-2-oxopentanoate + NADPH + H+ (R05068, EC 1.1.1.86). Catalysed by ketol-acid reductoisomerase: B1209_26160.
(9) (R)-2,3-Dihydroxy-3-methylpentanoate <=> (S)-3-Methyl-2-oxopentanoic acid. Reaction R05070. No gene is listed for this step.
(10) (S)-3-Methyl-2-oxopentanoic acid <=> L-Isoleucine. L-Isoleucine + 2-Oxoglutarate <=> (S)-3-Methyl-2-oxopentanoic acid + L-Glutamate (R02199, EC 2.6.1.42). Catalysed by branched-chain amino acid aminotransferase: B1209_26180.

## Menaquinone biosynthesis, chorismate (+ polyprenyl-PP) => menaquinol (module M00116, partly present)
(1) Chorismate <=> Isochorismate. Reaction R01717. No gene is listed for this step.
(2) Isochorismate <=> 2-Succinyl-5-enolpyruvyl-6-hydroxy-3-cyclohexene-1-carboxylate. Isochorismate + 2-Oxoglutarate <=> 2-Succinyl-5-enolpyruvyl-6-hydroxy-3-cyclohexene-1-carboxylate + CO2 (R08165, EC 2.2.1.9). Catalysed by 2-succinyl-5-enolpyruvyl-6-hydroxy-3-cyclohexene-1-carboxylate synthase: B1209_07385.
(3) 2-Succinyl-5-enolpyruvyl-6-hydroxy-3-cyclohexene-1-carboxylate <=> (1R,6R)-6-Hydroxy-2-succinylcyclohexa-2,4-diene-1-carboxylate. 2-Succinyl-5-enolpyruvyl-6-hydroxy-3-cyclohexene-1-carboxylate <=> (1R,6R)-6-Hydroxy-2-succinylcyclohexa-2,4-diene-1-carboxylate + Pyruvate (R08166, EC 4.2.99.20). Catalysed by 2-succinyl-6-hydroxy-2,4-cyclohexadiene-1-carboxylate synthase: B1209_07390.
(4) (1R,6R)-6-Hydroxy-2-succinylcyclohexa-2,4-diene-1-carboxylate <=> 2-Succinylbenzoate. 2-Succinylbenzoate + H2O <=> (1R,6R)-6-Hydroxy-2-succinylcyclohexa-2,4-diene-1-carboxylate (R04031, EC 4.2.1.113). Catalysed by o-succinylbenzoate synthase: B1209_07400.
(5) 2-Succinylbenzoate <=> 2-Succinylbenzoyl-CoA. ATP + 2-Succinylbenzoate + CoA <=> AMP + Diphosphate + 2-Succinylbenzoyl-CoA (R04030, EC 6.2.1.26). Catalysed by o-succinylbenzoate---CoA ligase: B1209_07405.
(6) 2-Succinylbenzoyl-CoA <=> 1,4-Dihydroxy-2-naphthoyl-CoA. 2-Succinylbenzoyl-CoA <=> 1,4-Dihydroxy-2-naphthoyl-CoA + H2O (R07263, EC 4.1.3.36). Catalysed by naphthoate synthase: B1209_07395.
(7) 1,4-Dihydroxy-2-naphthoyl-CoA <=> 1,4-Dihydroxy-2-naphthoate. 1,4-Dihydroxy-2-naphthoyl-CoA + H2O <=> 1,4-Dihydroxy-2-naphthoate + CoA (R07262, EC 3.1.2.28). Catalysed by 1,4-dihydroxy-2-naphthoyl-CoA hydrolase: B1209_10815.
(8) 1,4-Dihydroxy-2-naphthoate + all-trans-Polyprenyl diphosphate <=> Demethylmenaquinol. all-trans-Polyprenyl diphosphate + 1,4-Dihydroxy-2-naphthoate <=> Demethylmenaquinol + Diphosphate + CO2 (R10757, EC 2.5.1.74). Catalysed by 1,4-dihydroxy-2-naphthoate polyprenyltransferase: B1209_26395.
(9) Demethylmenaquinol <=> Menaquinol. Demethylmenaquinol + S-Adenosyl-L-methionine <=> Menaquinol + S-Adenosyl-L-homocysteine (R09736, EC 2.1.1.163). Catalysed by demethylmenaquinone methyltransferase / 2-methoxy-6-polyprenyl-1,4-benzoquinol methylase: B1209_25900.

## Ubiquinone biosynthesis, prokaryotes, chorismate (+ polyprenyl-PP) => ubiquinol (module M00117, partly present)
(1) Chorismate <=> 4-Hydroxybenzoate. Reaction R01302. No gene is listed for this step.
(2) 4-Hydroxybenzoate + all-trans-Polyprenyl diphosphate <=> 4-Hydroxy-3-polyprenylbenzoate. all-trans-Polyprenyl diphosphate + 4-Hydroxybenzoate <=> 4-Hydroxy-3-polyprenylbenzoate + Diphosphate (R05000, EC 2.5.1.39). Catalysed by 4-hydroxybenzoate polyprenyltransferase: B1209_25400.
(3) 4-Hydroxy-3-polyprenylbenzoate <=> 2-Polyprenylphenol. 2-Polyprenylphenol + CO2 <=> 4-Hydroxy-3-polyprenylbenzoate (R04985, EC 4.1.1.98). Catalysed by 4-hydroxy-3-polyprenylbenzoate decarboxylase: B1209_25860; flavin prenyltransferase: B1209_07145.
(4) 2-Polyprenylphenol <=> 2-Polyprenyl-6-hydroxyphenol. 2-Polyprenylphenol + NADPH + H+ + Oxygen <=> 2-Polyprenyl-6-hydroxyphenol + NADP+ + H2O (R08768, EC 1.14.13.240). Catalysed by 2-polyprenylphenol 6-hydroxylase: B1209_04060.
(5) 2-Polyprenyl-6-hydroxyphenol <=> 2-Polyprenyl-6-methoxyphenol. 2-Polyprenyl-6-hydroxyphenol + S-Adenosyl-L-methionine <=> 2-Polyprenyl-6-methoxyphenol + S-Adenosyl-L-homocysteine (R08769, EC 2.1.1.222). Catalysed by 2-polyprenyl-6-hydroxyphenyl methylase / 3-demethylubiquinone-9 3-methyltransferase: B1209_07500.
(6) 2-Polyprenyl-6-methoxyphenol <=> 2-Methoxy-6-all-trans-polyprenyl-1,4-benzoquinol. 2-Polyprenyl-6-methoxyphenol + Oxygen <=> 2-Methoxy-6-all-trans-polyprenyl-1,4-benzoquinol + H2O (R12658, EC 1.14.13.-). Catalysed by 2-octaprenyl-6-methoxyphenol hydroxylase: B1209_04055.
(7) 2-Methoxy-6-all-trans-polyprenyl-1,4-benzoquinol <=> 5-Methoxy-2-methyl-3-(all-trans-polyprenyl)benzene-1,4-diol. S-Adenosyl-L-methionine + 2-Methoxy-6-all-trans-polyprenyl-1,4-benzoquinol <=> S-Adenosyl-L-homocysteine + 5-Methoxy-2-methyl-3-(all-trans-polyprenyl)benzene-1,4-diol (R09737, EC 2.1.1.201). Catalysed by demethylmenaquinone methyltransferase / 2-methoxy-6-polyprenyl-1,4-benzoquinol methylase: B1209_25900.
(8) 5-Methoxy-2-methyl-3-(all-trans-polyprenyl)benzene-1,4-diol <=> 3-Demethylubiquinol. 5-Methoxy-2-methyl-3-(all-trans-polyprenyl)benzene-1,4-diol + Reduced acceptor + Oxygen <=> 3-Demethylubiquinol + Acceptor + H2O (R12067, EC 1.14.99.60). Catalysed by 3-demethoxyubiquinol 3-hydroxylase: ubiF (B1209_19335).
(9) 3-Demethylubiquinol <=> Ubiquinol. S-Adenosyl-L-methionine + 3-Demethylubiquinol <=> S-Adenosyl-L-homocysteine + Ubiquinol (R12657, EC 2.1.1.64). Catalysed by 2-polyprenyl-6-hydroxyphenyl methylase / 3-demethylubiquinone-9 3-methyltransferase: B1209_07500.

## Lysine biosynthesis, DAP aminotransferase pathway, aspartate => lysine (module M00527, partly present)
(1) L-Aspartate <=> 4-Phospho-L-aspartate. Reaction R00480 (B1209_25470, B1209_23170, metL), as in step 1 of module M00018.
(2) 4-Phospho-L-aspartate <=> L-Aspartate 4-semialdehyde. Reaction R02291 (B1209_01665), as in step 2 of module M00018.
(3) L-Aspartate 4-semialdehyde <=> (2S,4S)-4-Hydroxy-2,3,4,5-tetrahydrodipicolinate. L-Aspartate 4-semialdehyde + Pyruvate <=> (2S,4S)-4-Hydroxy-2,3,4,5-tetrahydrodipicolinate + H2O (R10147, EC 4.3.3.7). Catalysed by 4-hydroxy-tetrahydrodipicolinate synthase: B1209_06500, B1209_15265, B1209_26555.
(4) (2S,4S)-4-Hydroxy-2,3,4,5-tetrahydrodipicolinate <=> 2,3,4,5-Tetrahydrodipicolinate. 2,3,4,5-Tetrahydrodipicolinate + NAD+ + H2O <=> (2S,4S)-4-Hydroxy-2,3,4,5-tetrahydrodipicolinate + NADH + H+ (R04198, EC 1.17.1.8). Catalysed by 4-hydroxy-tetrahydrodipicolinate reductase: B1209_23010. Alternatively: 2,3,4,5-Tetrahydrodipicolinate + NADP+ + H2O <=> (2S,4S)-4-Hydroxy-2,3,4,5-tetrahydrodipicolinate + NADPH + H+ (R04199, EC 1.17.1.8). Catalysed by 4-hydroxy-tetrahydrodipicolinate reductase: B1209_23010.
(5) 2,3,4,5-Tetrahydrodipicolinate <=> LL-2,6-Diaminoheptanedioate. Reaction R07613. No gene is listed for this step.
(6) LL-2,6-Diaminoheptanedioate <=> meso-2,6-Diaminoheptanedioate (R02735, EC 5.1.1.7). Catalysed by diaminopimelate epimerase: B1209_26005.
(7) meso-2,6-Diaminoheptanedioate <=> L-Lysine. meso-2,6-Diaminoheptanedioate <=> L-Lysine + CO2 (R00451, EC 4.1.1.20). Catalysed by diaminopimelate decarboxylase: B1209_04650.

## Siroheme biosynthesis, glutamyl-tRNA => siroheme (module M00846, partly present)
(1) L-Glutamyl-tRNA(Glu) <=> (S)-4-Amino-5-oxopentanoate. Reaction R04109 (B1209_10400), as in step 2 of module M00121.
(2) (S)-4-Amino-5-oxopentanoate <=> 5-Aminolevulinate. Reaction R02272 (B1209_22295), as in step 3 of module M00121.
(3) 5-Aminolevulinate <=> Porphobilinogen. Reaction R00036. No gene is listed for this step.
(4) Porphobilinogen <=> Hydroxymethylbilane. Reaction R00084 (B1209_26025), as in step 5 of module M00121.
(5) Hydroxymethylbilane <=> Uroporphyrinogen III. Reaction R03165 (B1209_26030), as in step 6 of module M00121.
(6) Uroporphyrinogen III <=> Precorrin 2. 2 S-Adenosyl-L-methionine + Uroporphyrinogen III <=> 2 S-Adenosyl-L-homocysteine + Precorrin 2 (R03194, EC 2.1.1.107). Catalysed by uroporphyrin-III C-methyltransferase / precorrin-2 dehydrogenase / sirohydrochlorin ferrochelatase: B1209_01895, B1209_05075; uroporphyrin-III C-methyltransferase: B1209_26035.
(7) Precorrin 2 <=> Sirohydrochlorin. Precorrin 2 + NAD+ <=> Sirohydrochlorin + NADH + H+ (R03947, EC 1.3.1.76). Catalysed by uroporphyrin-III C-methyltransferase / precorrin-2 dehydrogenase / sirohydrochlorin ferrochelatase: B1209_01895, B1209_05075.
(8) Sirohydrochlorin <=> Siroheme. Siroheme + 2 H+ <=> Fe2+ + Sirohydrochlorin (R02864, EC 4.99.1.4). Catalysed by uroporphyrin-III C-methyltransferase / precorrin-2 dehydrogenase / sirohydrochlorin ferrochelatase: B1209_01895, B1209_05075.

## Ubiquinone biosynthesis, O2-independent, prokaryotes, chorismate (+ polyprenyl-PP) => ubiquinol (module M00989, partly present)
(1) Chorismate <=> 4-Hydroxybenzoate. Reaction R01302. No gene is listed for this step.
(2) 4-Hydroxybenzoate + all-trans-Polyprenyl diphosphate <=> 4-Hydroxy-3-polyprenylbenzoate. Reaction R05000 (B1209_25400), as in step 2 of module M00117.
